Valine, leucine and isoleucine degradation - Aeromonas sp. 1805
KEGG pathway aerz00280
Organism: Aeromonas sp. 1805 (Prokaryotes > Bacteria > other Gammaproteobacteria > Aeromonas)
Genes are placed on KEGG's reference pathway by orthology. The organism may not use every step.
Class: Metabolism > Amino acid metabolism

Leucine degradation, leucine => acetoacetate + acetyl-CoA (module M00036, complete in this genome):
1. L-Leucine <=> 4-Methyl-2-oxopentanoate. L-Leucine + 2-Oxoglutarate <=> 4-Methyl-2-oxopentanoate + L-Glutamate (R01090, EC 2.6.1.42). Catalysed by branched-chain amino acid aminotransferase: E5E96_06785.
2. 4-Methyl-2-oxopentanoate + Enzyme N6-(lipoyl)lysine => [Dihydrolipoyllysine-residue (2-methylpropanoyl)transferase] S-(3-methylbutanoyl)dihydrolipoyllysine. 4-Methyl-2-oxopentanoate + Thiamin diphosphate <=> 3-Methyl-1-hydroxybutyl-ThPP + CO2 (R07601, EC 1.2.4.4). Catalysed by 2-oxoisovalerate dehydrogenase E1 component subunit alpha: pdhA (E5E96_22545); 2-oxoisovalerate dehydrogenase E1 component subunit beta: E5E96_22540. Then: 3-Methyl-1-hydroxybutyl-ThPP + Enzyme N6-(lipoyl)lysine <=> [Dihydrolipoyllysine-residue (2-methylpropanoyl)transferase] S-(3-methylbutanoyl)dihydrolipoyllysine + Thiamin diphosphate (R07602, EC 1.2.4.4). Catalysed by 2-oxoisovalerate dehydrogenase E1 component subunit alpha: pdhA; 2-oxoisovalerate dehydrogenase E1 component subunit beta: E5E96_22540.
3. [Dihydrolipoyllysine-residue (2-methylpropanoyl)transferase] S-(3-methylbutanoyl)dihydrolipoyllysine => 3-Methylbutanoyl-CoA + Enzyme N6-(dihydrolipoyl)lysine. 3-Methylbutanoyl-CoA + Enzyme N6-(dihydrolipoyl)lysine <=> CoA + [Dihydrolipoyllysine-residue (2-methylpropanoyl)transferase] S-(3-methylbutanoyl)dihydrolipoyllysine (R04097, EC 2.3.1.168). Catalysed by 2-oxoisovalerate dehydrogenase E2 component (dihydrolipoyl transacylase): E5E96_22535.
4. Enzyme N6-(dihydrolipoyl)lysine => Enzyme N6-(lipoyl)lysine. Enzyme N6-(dihydrolipoyl)lysine + NAD+ <=> Enzyme N6-(lipoyl)lysine + NADH + H+ (R07618, EC 1.8.1.4). Catalysed by dihydrolipoyl dehydrogenase: lpdA (E5E96_04815).
5. From the product of step 3: 3-Methylbutanoyl-CoA => 3-Methylcrotonyl-CoA. 3-Methylbutanoyl-CoA + FAD <=> 3-Methylcrotonyl-CoA + FADH2 (R04095, EC 1.3.8.4). Catalysed by isovaleryl-CoA dehydrogenase: E5E96_19670.
6. 3-Methylcrotonyl-CoA => 3-Methylglutaconyl-CoA. ATP + 3-Methylcrotonyl-CoA + HCO3- <=> ADP + Orthophosphate + 3-Methylglutaconyl-CoA (R04138, EC 6.4.1.4). Catalysed by 3-methylcrotonyl-CoA carboxylase alpha subunit: E5E96_19685; 3-methylcrotonyl-CoA carboxylase beta subunit: E5E96_19675.
7. 3-Methylglutaconyl-CoA <=> (S)-3-Hydroxy-3-methylglutaryl-CoA. (S)-3-Hydroxy-3-methylglutaryl-CoA <=> 3-Methylglutaconyl-CoA + H2O (R02085, EC 4.2.1.18). Catalysed by methylglutaconyl-CoA hydratase: E5E96_19680.
8. (S)-3-Hydroxy-3-methylglutaryl-CoA => Acetoacetate. (S)-3-Hydroxy-3-methylglutaryl-CoA <=> Acetyl-CoA + Acetoacetate (R01360, EC 4.1.3.4). Catalysed by hydroxymethylglutaryl-CoA lyase: E5E96_19690.

Further reactions:
(S)-Methylmalonyl-CoA <=> (R)-Methylmalonyl-CoA. (R)-Methylmalonyl-CoA <=> (S)-Methylmalonyl-CoA (R02765, EC 5.1.99.1). Catalysed by methylmalonyl-CoA/ethylmalonyl-CoA epimerase: E5E96_06695.
3-Methyl-2-oxobutanoic acid + Thiamin diphosphate => 2-Methyl-1-hydroxypropyl-ThPP. 3-Methyl-2-oxobutanoic acid + Thiamin diphosphate <=> 2-Methyl-1-hydroxypropyl-ThPP + CO2 (R07599, EC 1.2.4.4). Catalysed by 2-oxoisovalerate dehydrogenase E1 component subunit alpha: pdhA; 2-oxoisovalerate dehydrogenase E1 component subunit beta: E5E96_22540.
2-Methyl-1-hydroxypropyl-ThPP + Enzyme N6-(lipoyl)lysine <=> [Dihydrolipoyllysine-residue (2-methylpropanoyl)transferase] S-(2-methylpropanoyl)dihydrolipoyllysine + Thiamin diphosphate (R07600, EC 1.2.4.4). Catalysed by 2-oxoisovalerate dehydrogenase E1 component subunit alpha: pdhA; 2-oxoisovalerate dehydrogenase E1 component subunit beta: E5E96_22540.
(S)-3-Methyl-2-oxopentanoic acid + Thiamin diphosphate => 2-Methyl-1-hydroxybutyl-ThPP. (S)-3-Methyl-2-oxopentanoic acid + Thiamin diphosphate <=> 2-Methyl-1-hydroxybutyl-ThPP + CO2 (R07603, EC 1.2.4.4). Catalysed by 2-oxoisovalerate dehydrogenase E1 component subunit alpha: pdhA; 2-oxoisovalerate dehydrogenase E1 component subunit beta: E5E96_22540.
Enzyme N6-(lipoyl)lysine + 2-Methyl-1-hydroxybutyl-ThPP => [Dihydrolipoyllysine-residue (2-methylpropanoyl)transferase] S-(2-methylbutanoyl)dihydrolipoyllysine + Thiamin diphosphate. 2-Methyl-1-hydroxybutyl-ThPP + Enzyme N6-(lipoyl)lysine <=> [Dihydrolipoyllysine-residue (2-methylpropanoyl)transferase] S-(2-methylbutanoyl)dihydrolipoyllysine + Thiamin diphosphate (R07604, EC 1.2.4.4). Catalysed by 2-oxoisovalerate dehydrogenase E1 component subunit alpha: pdhA; 2-oxoisovalerate dehydrogenase E1 component subunit beta: E5E96_22540.
[Dihydrolipoyllysine-residue (2-methylpropanoyl)transferase] S-(2-methylbutanoyl)dihydrolipoyllysine => (S)-2-Methylbutanoyl-CoA + Enzyme N6-(dihydrolipoyl)lysine. (S)-2-Methylbutanoyl-CoA + Enzyme N6-(dihydrolipoyl)lysine <=> CoA + [Dihydrolipoyllysine-residue (2-methylpropanoyl)transferase] S-(2-methylbutanoyl)dihydrolipoyllysine (R03174, EC 2.3.1.168). Catalysed by 2-oxoisovalerate dehydrogenase E2 component (dihydrolipoyl transacylase): E5E96_22535.
2-Methylbut-2-enoyl-CoA => (2S,3S)-3-Hydroxy-2-methylbutanoyl-CoA. (2S,3S)-3-Hydroxy-2-methylbutanoyl-CoA <=> 2-Methylbut-2-enoyl-CoA + H2O (R04204, EC 4.2.1.17). Catalysed by 3-hydroxyacyl-CoA dehydrogenase / enoyl-CoA hydratase / 3-hydroxybutyryl-CoA epimerase: fadJ (E5E96_19215); 3-hydroxyacyl-CoA dehydrogenase / enoyl-CoA hydratase / 3-hydroxybutyryl-CoA epimerase / enoyl-CoA isomerase: fadB (E5E96_07900).
(2S,3S)-3-Hydroxy-2-methylbutanoyl-CoA <=> 2-Methylacetoacetyl-CoA. (2S,3S)-3-Hydroxy-2-methylbutanoyl-CoA + NAD+ <=> 2-Methylacetoacetyl-CoA + NADH + H+ (R04203, EC 1.1.1.35). Catalysed by 3-hydroxyacyl-CoA dehydrogenase / enoyl-CoA hydratase / 3-hydroxybutyryl-CoA epimerase: fadJ; 3-hydroxyacyl-CoA dehydrogenase / enoyl-CoA hydratase / 3-hydroxybutyryl-CoA epimerase / enoyl-CoA isomerase: fadB.
2-Methylacetoacetyl-CoA => Propanoyl-CoA + Acetyl-CoA. Propanoyl-CoA + Acetyl-CoA <=> CoA + 2-Methylacetoacetyl-CoA (R00927, EC 2.3.1.16). Catalysed by acetyl-CoA acyltransferase: fadA (E5E96_07895), fadI (E5E96_19220).
Acetyl-CoA <=> Acetoacetyl-CoA. 2 Acetyl-CoA <=> CoA + Acetoacetyl-CoA (R00238, EC 2.3.1.16, 2.3.1.9). Catalysed by acetyl-CoA C-acetyltransferase: E5E96_19280; acetyl-CoA acyltransferase: fadA, fadI.
[Dihydrolipoyllysine-residue (2-methylpropanoyl)transferase] S-(2-methylpropanoyl)dihydrolipoyllysine => 2-Methylpropanoyl-CoA + Enzyme N6-(dihydrolipoyl)lysine. 2-Methylpropanoyl-CoA + Enzyme N6-(dihydrolipoyl)lysine <=> CoA + [Dihydrolipoyllysine-residue (2-methylpropanoyl)transferase] S-(2-methylpropanoyl)dihydrolipoyllysine (R02662, EC 2.3.1.168). Catalysed by 2-oxoisovalerate dehydrogenase E2 component (dihydrolipoyl transacylase): E5E96_22535.
2-Methylprop-2-enoyl-CoA => (S)-3-Hydroxyisobutyryl-CoA. 2-Methylprop-2-enoyl-CoA + H2O <=> (S)-3-Hydroxyisobutyryl-CoA (R04224, EC 4.2.1.17). Catalysed by 3-hydroxyacyl-CoA dehydrogenase / enoyl-CoA hydratase / 3-hydroxybutyryl-CoA epimerase: fadJ; 3-hydroxyacyl-CoA dehydrogenase / enoyl-CoA hydratase / 3-hydroxybutyryl-CoA epimerase / enoyl-CoA isomerase: fadB.
(S)-3-Hydroxyisobutyrate <=> (S)-Methylmalonate semialdehyde. (S)-3-Hydroxyisobutyrate + NAD+ <=> (S)-Methylmalonate semialdehyde + NADH + H+ (R05066, EC 1.1.1.31). Catalysed by 3-hydroxyisobutyrate dehydrogenase: mmsB (E5E96_19645).
3-Methylcrotonyl-CoA <=> 3-Hydroxyisovaleryl-CoA. 3-Hydroxyisovaleryl-CoA <=> 3-Methylcrotonyl-CoA + H2O (R04137, EC 4.2.1.17). Catalysed by 3-hydroxyacyl-CoA dehydrogenase / enoyl-CoA hydratase / 3-hydroxybutyryl-CoA epimerase: fadJ; 3-hydroxyacyl-CoA dehydrogenase / enoyl-CoA hydratase / 3-hydroxybutyryl-CoA epimerase / enoyl-CoA isomerase: fadB.
Acetoacetate => Acetoacetyl-CoA. ATP + Acetoacetate + CoA <=> AMP + Diphosphate + Acetoacetyl-CoA (R01357, EC 6.2.1.16). Catalysed by acetoacetyl-CoA synthetase: E5E96_07905.
L-Valine <=> 3-Methyl-2-oxobutanoic acid. L-Valine + 2-Oxoglutarate <=> 3-Methyl-2-oxobutanoic acid + L-Glutamate (R01214, EC 2.6.1.42). Catalysed by branched-chain amino acid aminotransferase: E5E96_06785.
2-Methyl-3-oxopropanoate => Propanoyl-CoA. 2-Methyl-3-oxopropanoate + CoA + NAD+ <=> Propanoyl-CoA + CO2 + NADH + H+ (R00922, EC 1.2.1.27). Catalysed by malonate-semialdehyde dehydrogenase (acetylating) / methylmalonate-semialdehyde dehydrogenase: E5E96_08440, E5E96_19665.
L-Isoleucine <=> (S)-3-Methyl-2-oxopentanoic acid. L-Isoleucine + 2-Oxoglutarate <=> (S)-3-Methyl-2-oxopentanoic acid + L-Glutamate (R02199, EC 2.6.1.42). Catalysed by branched-chain amino acid aminotransferase: E5E96_06785.
L-3-Aminoisobutanoate <=> (S)-Methylmalonate semialdehyde. L-Alanine + (S)-Methylmalonate semialdehyde <=> Pyruvate + L-3-Aminoisobutanoate (R04187, EC 2.6.1.18). Catalysed by beta-alanine--pyruvate transaminase: E5E96_08435.
L-3-Aminoisobutanoate <=> (S)-Methylmalonate semialdehyde. L-3-Aminoisobutanoate + 2-Oxoglutarate <=> (S)-Methylmalonate semialdehyde + L-Glutamate (R04188, EC 2.6.1.22). Catalysed by 4-aminobutyrate aminotransferase / (S)-3-amino-2-methylpropionate transaminase / 5-aminovalerate transaminase: gabT (E5E96_00475).

Modules complete in this genome:
Leucine degradation, leucine => acetoacetate + acetyl-CoA (M00036)
